Transport, periplasmatic in Acinetobacter baumannii AB 1582 8 (part 1 of 2)
Subsystem of AGORA2 Acinetobacter baumannii AB 1582 8, a genome-scale metabolic model of Acinetobacter baumannii AB 1582 8, version 2.01. It holds 307 reactions.

- 2-Hydroxyphenylacetate [extracellular space] <-> 2-Hydroxyphenylacetate [periplasm]. 2-Hydroxyphenylacetate diffusion extracellular to periplasm, no gene assigned.
- 2-Hydroxyphenylacetate [periplasm] + proton [periplasm] <-> 2-Hydroxyphenylacetate [cytosol] + proton [cytosol]. 2-Hydroxyphenylacetate transport in via proton symport reversible, periplasmatic, no gene assigned.
- 4-Aminobutanoate [extracellular space] <-> 4-Aminobutanoate [periplasm]. 4-Aminobutanoate diffusion extracellular to periplasm, no gene assigned.
- 4-Aminobutanoate [periplasm] + proton [periplasm] <-> 4-Aminobutanoate [cytosol] + proton [cytosol]. Transport of 4-Aminobutyrate  via Proton Symport, Reversible, periplasmatic, no gene assigned.
- 4-hydroxyphenylacetate [extracellular space] <-> 4-hydroxyphenylacetate [periplasm]. 4-hydroxyphenylacetate diffusion extracellular to periplasm, no gene assigned.
- 4-hydroxyphenylacetate [periplasm] + proton [periplasm] <-> 4-hydroxyphenylacetate [cytosol] + proton [cytosol]. hydroxyphenylacetate transport in via proton symporter, periplasmatic, no gene assigned.
- 7-Aminoclonazepam [extracellular space] <-> 7-Aminoclonazepam [periplasm]. 7-Aminoclonazepam diffusion extracellular to periplasm, no gene assigned.
- 7-Aminoclonazepam [periplasm] <-> 7-Aminoclonazepam [cytosol]. 7-Aminoclonazepam transport, reversible, hypothetical reaction, periplasmatic, no gene assigned.
- Acetoacetate [extracellular space] <-> Acetoacetate [periplasm]. acetoacetate diffusion extracellular to periplasm, no gene assigned.
- Acetoacetate [periplasm] + proton [periplasm] <-> Acetoacetate [cytosol] + proton [cytosol]. Acetoacetate Transport via Proton Symport, periplasmatic, no gene assigned.
- Acetaldehyde [extracellular space] <-> Acetaldehyde [periplasm]. acetaldehyde diffusion extracellular to periplasm, no gene assigned.
- Acetaldehyde [periplasm] <-> Acetaldehyde [cytosol]. Acetaldehyde Reversible Transport, periplasmatic, no gene assigned.
- N-acetyl-D-glucosamine [extracellular space] <-> N-acetyl-D-glucosamine [periplasm]. N-acetyl-D-glucosamine diffusion extracellular to periplasm, no gene assigned.
- N-acetyl-D-glucosamine [periplasm] + Phosphoenolpyruvate [cytosol] -> N-acetyl-D-glucosamine 6-phosphate(2-) [cytosol] + Pyruvate [cytosol]. N-Acetyl-D-glucosamine transport via PEP:Pyr PTS, periplasmatic, no gene assigned.
- Acetate [extracellular space] <-> Acetate [periplasm]. acetate diffusion extracellular to periplasm, no gene assigned.
- Acetate [periplasm] <-> Acetate [cytosol]. acetate transporter, periplasmatic, no gene assigned.
- Adenine [extracellular space] <-> Adenine [periplasm]. Adenine diffusion extracellular to periplasm, no gene assigned.
- Adenosylcobalamin [extracellular space] <-> Adenosylcobalamin [periplasm]. Adenosylcobalamin diffusion extracellular to periplasm, no gene assigned.
- Adenosylcobalamin [periplasm] + ATP [cytosol] + Water [cytosol] -> Adenosylcobalamin [cytosol] + ADP [cytosol] + proton [cytosol] + hydrogenphosphate [cytosol]. Adenosylcobalamin transport via ABC system, periplasmatic, no gene assigned.
- 2-Oxoglutarate [extracellular space] <-> 2-Oxoglutarate [periplasm]. 2-Oxoglutarate diffusion extracellular to periplasm, no gene assigned.
- 2-Oxoglutarate [periplasm] + proton [periplasm] <-> 2-Oxoglutarate [cytosol] + proton [cytosol]. 2-oxoglutarate reversible transport via symport, periplasmatic, no gene assigned.
- L-alanyl-L-aspartate [extracellular space] <-> L-alanyl-L-aspartate [periplasm]. L-alanyl-L-aspartate diffusion extracellular to periplasm, no gene assigned.
- L-alanyl-L-aspartate [periplasm] + ATP [cytosol] + Water [cytosol] -> ADP [cytosol] + L-alanyl-L-aspartate [cytosol] + proton [cytosol] + hydrogenphosphate [cytosol]. L-alanyl-L-aspartate transport via ABC system, periplasmatic, no gene assigned.
- L-alanyl-L-glutamine [extracellular space] <-> L-alanyl-L-glutamine [periplasm]. L-alanyl-L-glutamine diffusion extracellular to periplasm, no gene assigned.
- L-alanyl-L-glutamine [periplasm] + ATP [cytosol] + Water [cytosol] -> ADP [cytosol] + L-alanyl-L-glutamine [cytosol] + proton [cytosol] + hydrogenphosphate [cytosol]. L-alanyl-L-glutamine transport via ABC system, periplasmatic, no gene assigned.
- L-alanyl-L-glutamate [extracellular space] <-> L-alanyl-L-glutamate [periplasm]. L-alanyl-L-glutamate diffusion extracellular to periplasm, no gene assigned.
- L-alanyl-L-glutamate [periplasm] + ATP [cytosol] + Water [cytosol] -> ADP [cytosol] + L-alanyl-L-glutamate [cytosol] + proton [cytosol] + hydrogenphosphate [cytosol]. L-alanyl-L-glutamate transport via ABC system, periplasmatic, no gene assigned.
- L-alanylglycine [extracellular space] <-> L-alanylglycine [periplasm]. L-alanylglycine diffusion extracellular to periplasm, no gene assigned.
- L-alanylglycine [periplasm] + ATP [cytosol] + Water [cytosol] -> ADP [cytosol] + L-alanylglycine [cytosol] + proton [cytosol] + hydrogenphosphate [cytosol]. L-alanylglycine transport via ABC system, periplasmatic, no gene assigned.
- L-alanyl-L-histidine [extracellular space] <-> L-alanyl-L-histidine [periplasm]. L-alanyl-L-histidine diffusion extracellular to periplasm, no gene assigned.
- L-alanyl-L-histidine [periplasm] + ATP [cytosol] + Water [cytosol] -> ADP [cytosol] + L-alanyl-L-histidine [cytosol] + proton [cytosol] + hydrogenphosphate [cytosol]. L-alanyl-L-histidine transport via ABC system, periplasmatic, no gene assigned.
- L-alanyl-L-leucine [extracellular space] <-> L-alanyl-L-leucine [periplasm]. L-alanyl-L-leucine diffusion extracellular to periplasm, no gene assigned.
- L-alanyl-L-leucine [periplasm] + ATP [cytosol] + Water [cytosol] -> ADP [cytosol] + L-alanyl-L-leucine [cytosol] + proton [cytosol] + hydrogenphosphate [cytosol]. L-alanyl-L-leucine transport via ABC system, periplasmatic, no gene assigned.
- L-alanyl-L-threonine [extracellular space] <-> L-alanyl-L-threonine [periplasm]. L-alanyl-L-threonine diffusion extracellular to periplasm, no gene assigned.
- L-alanyl-L-threonine [periplasm] + ATP [cytosol] + Water [cytosol] -> ADP [cytosol] + L-alanyl-L-threonine [cytosol] + proton [cytosol] + hydrogenphosphate [cytosol]. L-alanyl-L-threonine transport via ABC system, periplasmatic, no gene assigned.
- D-alanine [extracellular space] <-> D-alanine [periplasm]. D-alanine diffusion extracellular to periplasm, no gene assigned.
- D-alanine [periplasm] + proton [periplasm] <-> D-alanine [cytosol] + proton [cytosol]. D-Alanine Transport via Proton Symport, periplasmatic, no gene assigned.
- L-alanine [extracellular space] <-> L-alanine [periplasm]. L-alanine diffusion extracellular to periplasm, no gene assigned.
- L-alanine [periplasm] <-> L-alanine [cytosol]. Transport of Alanine via Pat4, periplasmatic, no gene assigned.
- L-alanine [periplasm] + proton [periplasm] -> L-alanine [cytosol] + proton [cytosol]. L-alanine transport in via proton symport, periplasmatic, no gene assigned.
- L-alanine [periplasm] + Sodium [periplasm] -> L-alanine [cytosol] + Sodium [cytosol]. Alanine-Sodium Symporter, periplasmatic, no gene assigned.
- Allantoin [extracellular space] <-> Allantoin [periplasm]. Allantoin diffusion extracellular to periplasm, no gene assigned.
- Allantoin [periplasm] + proton [periplasm] <-> Allantoin [cytosol] + proton [cytosol]. Allatoin transport in via proton symport, periplasmatic, no gene assigned.
- 7-Amino Nitrozepam [extracellular space] <-> 7-Amino Nitrozepam [periplasm]. 7-Amino Nitrozepam diffusion extracellular to periplasm, no gene assigned.
- 7-Amino Nitrozepam [periplasm] <-> 7-Amino Nitrozepam [cytosol]. 7-Amino Nitrozepam transport, reversible, hypothetical reaction, periplasmatic, no gene assigned.
- Arbutin [extracellular space] <-> Arbutin [periplasm]. Arbutin diffusion extracellular to periplasm, no gene assigned.
- Arbutin [periplasm] + Phosphoenolpyruvate [cytosol] -> Arbutin 6-phosphate [cytosol] + Pyruvate [cytosol]. arbutin transport via PEP:Pyr PTS, periplasmatic, no gene assigned.
- L-arginine [extracellular space] <-> L-arginine [periplasm]. L-arginine diffusion extracellular to periplasm, no gene assigned.
- L-arginine [periplasm] + proton [periplasm] -> L-arginine [cytosol] + proton [cytosol]. L arginine transport in via proton symport, periplasmatic, no gene assigned.
- L-arginine [periplasm] + Ornithine [cytosol] <-> L-arginine [cytosol] + Ornithine [periplasm]. Y+Lat2 Utilized Transport, periplasmatic, no gene assigned.
- ATP [cytosol] + Water [cytosol] + Ornithine [periplasm] -> ADP [cytosol] + proton [cytosol] + Ornithine [cytosol] + hydrogenphosphate [cytosol]. ornithine transport via ABC system, periplasmatic (EC 3.6.3.21), no gene assigned.
- Ornithine [extracellular space] <-> Ornithine [periplasm]. Ornithine diffusion extracellular to periplasm, no gene assigned.
- L-aspartate [extracellular space] <-> L-aspartate [periplasm]. L-aspartate diffusion extracellular to periplasm, no gene assigned.
- L-aspartate [periplasm] + ATP [cytosol] + Water [cytosol] -> ADP [cytosol] + L-aspartate [cytosol] + proton [cytosol] + hydrogenphosphate [cytosol]. L-aspartate transport via ABC system, periplasmatic (EC 3.6.3.21), no gene assigned.
- L-aspartate [periplasm] + proton [periplasm] <-> L-aspartate [cytosol] + proton [cytosol]. L-aspartate reversible transport via proton symport, periplasmatic, no gene assigned.
- L-aspartate [periplasm] + 2 proton [periplasm] -> L-aspartate [cytosol] + 2 proton [cytosol]. Aspartate transport via proton symport (2 H) irreversible, periplasmatic, no gene assigned.
- (R)-3-hydroxybutyrate [extracellular space] <-> (R)-3-hydroxybutyrate [periplasm]. (R)-3-hydroxybutyrate diffusion extracellular to periplasm, no gene assigned.
- (R)-3-hydroxybutyrate [periplasm] <-> (R)-3-hydroxybutyrate [cytosol]. Transport of (R)-3-hydroxybutanoate [extraorganism-cytosol](passive), periplasmatic, no gene assigned.
- butanesulfonate [extracellular space] <-> butanesulfonate [periplasm]. butanesulfonate diffusion extracellular to periplasm, no gene assigned.
- ATP [cytosol] + butanesulfonate [periplasm] + Water [cytosol] -> ADP [cytosol] + butanesulfonate [cytosol] + proton [cytosol] + hydrogenphosphate [cytosol]. butanesulfonate transport via ABC system, periplasmatic, no gene assigned.
- Butyrate [extracellular space] <-> Butyrate [periplasm]. butyrate diffusion extracellular to periplasm, no gene assigned.
- Butyrate [periplasm] + proton [periplasm] <-> Butyrate [cytosol] + proton [cytosol]. Butyrate Transport via Proton Symport, Reversible, periplasmatic, no gene assigned.
- calcium(2+) [extracellular space] <-> calcium(2+) [periplasm]. calcium(2+) diffusion extracellular to periplasm (EC 3.6.3.8), no gene assigned.
- calcium(2+) [periplasm] + proton [cytosol] -> calcium(2+) [cytosol] + proton [periplasm]. Calcium transport via proton antiport, irreversible, periplasmatic, no gene assigned.
- Cob(I)alamin [extracellular space] <-> Cob(I)alamin [periplasm]. Cob(I)alamin diffusion extracellular to periplasm, no gene assigned.
- ATP [cytosol] + Cob(I)alamin [periplasm] + Water [cytosol] -> ADP [cytosol] + Cob(I)alamin [cytosol] + proton [cytosol] + hydrogenphosphate [cytosol]. Cob(1)alamin transport via ABC system, periplasmatic (EC 3.6.3.33), no gene assigned.
- Cob(II)alamin [extracellular space] <-> Cob(II)alamin [periplasm]. Cob(II)alamin diffusion extracellular to periplasm, no gene assigned.
- ATP [cytosol] + Cob(II)alamin [periplasm] + Water [cytosol] -> ADP [cytosol] + Cob(II)alamin [cytosol] + proton [cytosol] + hydrogenphosphate [cytosol]. Cob(II)alamin transport via ABC system, periplasmatic, no gene assigned.
- ATP [cytosol] + Cadmium [cytosol] + Water [cytosol] -> ADP [cytosol] + Cadmium [periplasm] + proton [cytosol] + hydrogenphosphate [cytosol]. cadmium transport out via ABC system, periplasmatic, no gene assigned.
- Cadmium [cytosol] + proton [periplasm] + potassium [periplasm] <-> Cadmium [periplasm] + proton [cytosol] + potassium [cytosol]. cadmium transport out via antiport, reversible, periplasmatic, no gene assigned.
- Cadmium [extracellular space] <-> Cadmium [periplasm]. Cadmium diffusion extracellular to periplasm, no gene assigned.
- potassium [periplasm] <-> potassium [cytosol]. potassium transport via uniport reversible (facilitated diffusion), periplasmatic, no gene assigned.
- proton [periplasm] + potassium [cytosol] -> proton [cytosol] + potassium [periplasm]. potassium proton antiporter irreversible, periplasmatic, no gene assigned.
- potassium [extracellular space] <-> potassium [periplasm]. potassium diffusion extracellular to periplasm, no gene assigned.
- proton [periplasm] + potassium [periplasm] + Zinc [cytosol] <-> proton [cytosol] + potassium [cytosol] + Zinc [periplasm]. ZN2t4, periplasmatic, no gene assigned.
- Zinc [extracellular space] <-> Zinc [periplasm]. Zinc diffusion extracellular to periplasm, no gene assigned.
- ATP [cytosol] + Water [cytosol] + Zinc [periplasm] -> ADP [cytosol] + proton [cytosol] + hydrogenphosphate [cytosol] + Zinc [cytosol]. zinc transport via ABC system, periplasmatic (EC 3.6.3.5), no gene assigned.
- L-cysteinylglycine [extracellular space] <-> L-cysteinylglycine [periplasm]. L-cysteinylglycine diffusion extracellular to periplasm, no gene assigned.
- ATP [cytosol] + L-cysteinylglycine [periplasm] + Water [cytosol] -> ADP [cytosol] + L-cysteinylglycine [cytosol] + proton [cytosol] + hydrogenphosphate [cytosol]. L-cysteinylglycine transport via ABC system, periplasmatic, no gene assigned.
- Chloramphenicol [extracellular space] <-> Chloramphenicol [periplasm]. Chloramphenicol diffusion extracellular to periplasm, no gene assigned.
- Chloramphenicol [periplasm] <-> Chloramphenicol [cytosol]. Chloramphenicol transport, reversible, hypothetical reaction, periplasmatic, no gene assigned.
- Choline [extracellular space] <-> Choline [periplasm]. Choline diffusion extracellular to periplasm, no gene assigned.
- Choline [periplasm] + proton [periplasm] <-> Choline [cytosol] + proton [cytosol]. choline transport via proton symport, reversible, periplasmatic, no gene assigned.
- Citrate [extracellular space] <-> Citrate [periplasm]. Citrate diffusion extracellular to periplasm, no gene assigned.
- ATP [cytosol] + 2 Citrate [periplasm] + Fe3+ [periplasm] + Water [cytosol] -> ADP [cytosol] + 2 Citrate [cytosol] + Fe3+ [cytosol] + proton [cytosol] + hydrogenphosphate [cytosol]. iron (III) dicitrate transport via ABC system, periplasmatic, no gene assigned.
- Chloride [extracellular space] <-> Chloride [periplasm]. Chloride diffusion extracellular to periplasm, no gene assigned.
- Chloride [periplasm] <-> Chloride [cytosol]. Major Facilitator(MFS) TCDB:2.A.1.14.6, periplasmatic, no gene assigned.
- Carbon dioxide [extracellular space] <-> Carbon dioxide [periplasm]. carbon dioxide diffusion extracellular to periplasm, no gene assigned.
- Carbon dioxide [periplasm] <-> Carbon dioxide [cytosol]. CO2 Transporter via Diffusion, periplasmatic, no gene assigned.
- Co2+ [extracellular space] <-> Co2+ [periplasm]. Co2+ diffusion extracellular to periplasm, no gene assigned.
- Co2+ [cytosol] <-> Co2+ [periplasm]. cobalt transport in/out via permease (no H+), periplasmatic, no gene assigned.
- cytosine [extracellular space] <-> cytosine [periplasm]. cytosine diffusion extracellular to periplasm, no gene assigned.
- cytosine [periplasm] + proton [periplasm] -> cytosine [cytosol] + proton [cytosol]. cytosine transport in via proton symport, periplasmatic, no gene assigned.
- Cu2+ [extracellular space] <-> Cu2+ [periplasm]. Cu2+ diffusion extracellular to periplasm, no gene assigned.
- ATP [cytosol] + Cu2+ [periplasm] + Water [cytosol] -> ADP [cytosol] + Cu2+ [cytosol] + proton [cytosol] + hydrogenphosphate [cytosol]. Copper transport via ABC system, periplasmatic, no gene assigned.
- ATP [cytosol] + Cu2+ [cytosol] + Water [cytosol] -> ADP [cytosol] + Cu2+ [periplasm] + proton [cytosol] + hydrogenphosphate [cytosol]. Copper export via ATPase, periplasmatic, no gene assigned.
- Cyanate [extracellular space] <-> Cyanate [periplasm]. Cyanate diffusion extracellular to periplasm, no gene assigned.
- Cyanate [periplasm] + proton [periplasm] -> Cyanate [cytosol] + proton [cytosol]. Cyanate transport via proton symport, periplasmatic, no gene assigned.
- Clonazepam [extracellular space] <-> Clonazepam [periplasm]. Clonazepam diffusion extracellular to periplasm, no gene assigned.
- Clonazepam [periplasm] <-> Clonazepam [cytosol]. Clonazepam transport, reversible, hypothetical reaction, periplasmatic, no gene assigned.
- ethanesulfonate [extracellular space] <-> ethanesulfonate [periplasm]. ethanesulfonate diffusion extracellular to periplasm, no gene assigned.
- ATP [cytosol] + ethanesulfonate [periplasm] + Water [cytosol] -> ADP [cytosol] + ethanesulfonate [cytosol] + proton [cytosol] + hydrogenphosphate [cytosol]. ethanesulfonate transport via ABC system, periplasmatic, no gene assigned.
- Ethanol [extracellular space] <-> Ethanol [periplasm]. ethanol diffusion extracellular to periplasm, no gene assigned.
- Ethanol [periplasm] + proton [periplasm] <-> Ethanol [cytosol] + proton [cytosol]. ethanol reversible transport via proton symport, periplasmatic, no gene assigned.
- Fe2+ [extracellular space] <-> Fe2+ [periplasm]. Fe2+ diffusion extracellular to periplasm, no gene assigned.
- ATP [cytosol] + Fe2+ [periplasm] + Water [cytosol] -> ADP [cytosol] + Fe2+ [cytosol] + proton [cytosol] + hydrogenphosphate [cytosol]. iron (II) transport via ABC system, periplasmatic, no gene assigned.
- Fe3+ [extracellular space] <-> Fe3+ [periplasm]. Fe3+ diffusion extracellular to periplasm, no gene assigned.
- ATP [cytosol] + Fe3+ [periplasm] + Water [cytosol] -> ADP [cytosol] + Fe3+ [cytosol] + proton [cytosol] + hydrogenphosphate [cytosol]. iron (III) transport via ABC system, periplasmatic (EC 3.6.3.30), no gene assigned.
- Ferrichrome [extracellular space] <-> Ferrichrome [periplasm]. Ferrichrome diffusion extracellular to periplasm, no gene assigned.
- ATP [cytosol] + Ferrichrome [periplasm] + Water [cytosol] -> ADP [cytosol] + Ferrichrome [cytosol] + proton [cytosol] + hydrogenphosphate [cytosol]. Ferrichrome transport via ABC module, periplasmatic (EC 3.6.3.34), no gene assigned.
- D-Fructose [extracellular space] <-> D-Fructose [periplasm]. D-Fructose diffusion extracellular to periplasm, no gene assigned.
- D-Fructose [periplasm] + Phosphoenolpyruvate [cytosol] -> D-Fructose 1-phosphate [cytosol] + Pyruvate [cytosol]. D-fructose transport via PEP:Pyr PTS, periplasmatic, no gene assigned.
- Fumarate [extracellular space] <-> Fumarate [periplasm]. Fumarate diffusion extracellular to periplasm, no gene assigned.
- Fumarate [periplasm] + 2 proton [periplasm] -> Fumarate [cytosol] + 2 proton [cytosol]. Fumarate transport via proton symport (2 H), periplasmatic, no gene assigned.
- Fumarate [cytosol] <-> Fumarate [periplasm]. Fumarate transport via diffusion, periplasmatic, no gene assigned.
- D-Galactonate [extracellular space] <-> D-Galactonate [periplasm]. D-Galactonate diffusion extracellular to periplasm, no gene assigned.
- D-Galactonate [periplasm] + proton [periplasm] <-> D-Galactonate [cytosol] + proton [cytosol]. D-galactonate transport via proton symport, reversible, periplasmatic, no gene assigned.
- galactitol [extracellular space] <-> galactitol [periplasm]. galactitol diffusion extracellular to periplasm, no gene assigned.
- galactitol [periplasm] + Phosphoenolpyruvate [cytosol] -> Galactitol 1-phosphate [cytosol] + Pyruvate [cytosol]. Galactitol transport via PEP:Pyr PTS, periplasmatic, no gene assigned.
- D-Glucosamine [extracellular space] <-> D-Glucosamine [periplasm]. D-Glucosamine diffusion extracellular to periplasm, no gene assigned.
- D-Glucosamine [periplasm] + Phosphoenolpyruvate [cytosol] -> D-Glucosamine 6-phosphate [cytosol] + Pyruvate [cytosol]. D-glucosamine transport via PEP:Pyr PTS, periplasmatic, no gene assigned.
- glycolaldehyde [extracellular space] <-> glycolaldehyde [periplasm]. glycolaldehyde diffusion extracellular to periplasm, no gene assigned.
- glycolaldehyde [periplasm] <-> glycolaldehyde [cytosol]. Glycoaldehydye reversible transport, periplasmatic, no gene assigned.
- D-gluconate [extracellular space] <-> D-gluconate [periplasm]. D-gluconate diffusion extracellular to periplasm, no gene assigned.
- D-glucose [extracellular space] <-> D-glucose [periplasm]. D-glucose diffusion extracellular to periplasm, no gene assigned.
- D-glucose [periplasm] + Phosphoenolpyruvate [cytosol] -> D-Glucose 6-phosphate [cytosol] + Pyruvate [cytosol]. D-glucose transport via PEP:Pyr PTS, periplasmatic, no gene assigned.
- L-glutamate [extracellular space] <-> L-glutamate [periplasm]. L-glutamate diffusion extracellular to periplasm, no gene assigned.
- ATP [cytosol] + L-glutamate [periplasm] + Water [cytosol] -> ADP [cytosol] + L-glutamate [cytosol] + proton [cytosol] + hydrogenphosphate [cytosol]. L-glutamate transport via ABC system, periplasmatic (EC 3.6.3.21), no gene assigned.
- L-glutamate [periplasm] + proton [periplasm] <-> L-glutamate [cytosol] + proton [cytosol]. L-glutamate transport via proton symport, reversible, periplasmatic, no gene assigned.
- L-glutamate [periplasm] + Sodium [periplasm] <-> L-glutamate [cytosol] + Sodium [cytosol]. Na+/glutamate symport (reversible), periplasmatic, no gene assigned.
- Glycyl-L-asparagine [extracellular space] <-> Glycyl-L-asparagine [periplasm]. Glycyl-L-asparagine diffusion extracellular to periplasm, no gene assigned.
- ATP [cytosol] + Glycyl-L-asparagine [periplasm] + Water [cytosol] -> ADP [cytosol] + Glycyl-L-asparagine [cytosol] + proton [cytosol] + hydrogenphosphate [cytosol]. Glycyl-L-asparagine transport via ABC system, periplasmatic, no gene assigned.
- Glycyl-L-aspartate [extracellular space] <-> Glycyl-L-aspartate [periplasm]. Glycyl-L-aspartate diffusion extracellular to periplasm, no gene assigned.
- ATP [cytosol] + Glycyl-L-aspartate [periplasm] + Water [cytosol] -> ADP [cytosol] + Glycyl-L-aspartate [cytosol] + proton [cytosol] + hydrogenphosphate [cytosol]. Glycyl-L-aspartate transport via ABC system, periplasmatic, no gene assigned.
- glycine betaine [extracellular space] <-> glycine betaine [periplasm]. glycine betaine diffusion extracellular to periplasm, no gene assigned.
- ATP [cytosol] + glycine betaine [periplasm] + Water [cytosol] -> ADP [cytosol] + glycine betaine [cytosol] + proton [cytosol] + hydrogenphosphate [cytosol]. Glycine betaine transport via ABC system, periplasmatic, no gene assigned.
- glycine betaine [periplasm] + proton [periplasm] <-> glycine betaine [cytosol] + proton [cytosol]. Glycine betaine transport via proton symport, reversible, periplasmatic, no gene assigned.
- Gly-Cys [extracellular space] <-> Gly-Cys [periplasm]. Gly-Cys diffusion extracellular to periplasm, no gene assigned.
- ATP [cytosol] + Gly-Cys [periplasm] + Water [cytosol] -> ADP [cytosol] + Gly-Cys [cytosol] + proton [cytosol] + hydrogenphosphate [cytosol]. Gly-Cys ABC transporter, periplasmatic, no gene assigned.
- Glycyl-L-glutamine [extracellular space] <-> Glycyl-L-glutamine [periplasm]. Glycyl-L-glutamine diffusion extracellular to periplasm, no gene assigned.
- ATP [cytosol] + Glycyl-L-glutamine [periplasm] + Water [cytosol] -> ADP [cytosol] + Glycyl-L-glutamine [cytosol] + proton [cytosol] + hydrogenphosphate [cytosol]. Glycyl-L-glutamine transport via ABC system, periplasmatic, no gene assigned.
- Glycyl-L-glutamate [extracellular space] <-> Glycyl-L-glutamate [periplasm]. Glycyl-L-glutamate diffusion extracellular to periplasm, no gene assigned.
- ATP [cytosol] + Glycyl-L-glutamate [periplasm] + Water [cytosol] -> ADP [cytosol] + Glycyl-L-glutamate [cytosol] + proton [cytosol] + hydrogenphosphate [cytosol]. Glycyl-L-glutamate transport via ABC system, periplasmatic, no gene assigned.
- Glycylleucine [extracellular space] <-> Glycylleucine [periplasm]. Glycylleucine diffusion extracellular to periplasm, no gene assigned.
- Glycylleucine [periplasm] + proton [periplasm] -> Glycylleucine [cytosol] + proton [cytosol]. Transport of Glycylleucine by the Apical Pept1 Amino Acid Transporters, periplasmatic, no gene assigned.
- Glycyl-L-methionine [extracellular space] <-> Glycyl-L-methionine [periplasm]. Glycyl-L-methionine diffusion extracellular to periplasm, no gene assigned.
- ATP [cytosol] + Glycyl-L-methionine [periplasm] + Water [cytosol] -> ADP [cytosol] + Glycyl-L-methionine [cytosol] + proton [cytosol] + hydrogenphosphate [cytosol]. Glycyl-L-methionine transport via ABC system, periplasmatic, no gene assigned.
- Glycylphenylalanine [extracellular space] <-> Glycylphenylalanine [periplasm]. Glycylphenylalanine diffusion extracellular to periplasm, no gene assigned.
- ATP [cytosol] + Glycylphenylalanine [periplasm] + Water [cytosol] -> ADP [cytosol] + Glycylphenylalanine [cytosol] + proton [cytosol] + hydrogenphosphate [cytosol]. Glycyl-L-phenylalanine transport via ABC system, periplasmatic, no gene assigned.
- Glycylproline [extracellular space] <-> Glycylproline [periplasm]. Glycylproline diffusion extracellular to periplasm, no gene assigned.